ABC transporters - Pseudomonas chlororaphis PCL1606
KEGG pathway pcz02010
Organism: Pseudomonas chlororaphis PCL1606 (Prokaryotes > Bacteria > other Gammaproteobacteria > Pseudomonas)
The steps and any description are KEGG's general ones. This genome's genes are matched to them by orthology.
Only part of this genome's gene assignments is listed here.
Class: Environmental Information Processing > Membrane transport

Interactions and regulation (reference wiring, genes placed by orthology):
- Key: -> activation, -| inhibition, => induced expression, =| repressed expression, --- binding, -+- dissociation, ..> indirect effect, -/- lost interaction, ... state change.
- Sulfate/Thiosulfate is linked to the complex of PCL1606_58760 [cysA] + PCL1606_58770 [cysW] + PCL1606_58790 [cysU] + PCL1606_44140 [cysP] (relation type not given)
- Orthophosphate is linked to the complex of PCL1606_00930 [pstB] + PCL1606_00920 [pstA] + PCL1606_00910 [pstC] + PCL1606_00900 [pstS]/PCL1606_23190 [pstS] (relation type not given)
- L-Lysine/L-Arginine/L-Ornithine is linked to the complex of PCL1606_48160 [hisQ] + PCL1606_48170 [hisM] + PCL1606_48190 [hisP] (relation type not given)
- L-Histidine is linked to the complex of PCL1606_48190 [hisP] + PCL1606_48160 [hisQ] + PCL1606_48170 [hisM] + PCL1606_48150 [hisJ] (relation type not given)
- Lipopolysaccharide is linked to the complex of PCL1606_00080 [wzt] + PCL1606_00090 [wzm] (relation type not given)
- Taurine is linked to the complex of PCL1606_58040 [tauB] + PCL1606_58050 [tauC] + PCL1606_58030 [tauA] (relation type not given)
- Alkanesulfonate is linked to the complex of PCL1606_02830 [ssuB] group (PCL1606_02830 [ssuB], PCL1606_24230 [ssuB], PCL1606_25610 [ssuB], PCL1606_28520 [ssuB], PCL1606_58700 [ssuB], PCL1606_59310 [ssuB]) + PCL1606_02820 [ssuC] group (PCL1606_02820 [ssuC], PCL1606_24220 [ssuC], PCL1606_25600 [ssuC], PCL1606_28530 [ssuC], PCL1606_58690 [ssuC], PCL1606_59300 [ssuC]) + PCL1606_02800 [ssuA] group (PCL1606_02800 [ssuA], PCL1606_15960 [ssuA], PCL1606_24210 [ssuA], PCL1606_25500 [ssuA], PCL1606_25530 [ssuA], PCL1606_28540 [ssuA], PCL1606_28550 [ssuA], PCL1606_36580 [ssuA], PCL1606_58680 [ssuA], PCL1606_59320 [ssuA]) (relation type not given)
- L-Glutamate/L-Aspartate is linked to the complex of PCL1606_13760 [gltL] + PCL1606_13780 [gltJ] + PCL1606_13770 [gltK] + PCL1606_13790 [gltI] (relation type not given)
- Spermidine/Putrescine is linked to the complex of PCL1606_10830 [potA] + PCL1606_10820 [potB] + PCL1606_10810 [potC] + PCL1606_10800 [potD] (relation type not given)
- Fe3+ is linked to the complex of PCL1606_03240 [afuC]/PCL1606_13860 [afuC] + PCL1606_02630 [afuB]/PCL1606_03250 [afuB]/PCL1606_55160 [afuB] + PCL1606_02620 [afuA]/PCL1606_03260 [afuA]/PCL1606_55150 [afuA] (relation type not given)
- Molybdate is linked to the complex of PCL1606_26530 [modC] + PCL1606_26540 [modB] + PCL1606_26550 [modA] (relation type not given)
- L-Cystine is linked to the complex of PCL1606_58250 [tcyC] + PCL1606_58240 [tcyB] + PCL1606_03020 [tcyA]/PCL1606_58230 [tcyA] (relation type not given)
- L-Amino acid is linked to the complex of PCL1606_50530 [aapP] + PCL1606_50540 [aapM] + PCL1606_50550 [aapQ] + PCL1606_50560 [aapJ] (relation type not given)
- Lipoprotein is linked to the complex of PCL1606_40730 [lolD] + PCL1606_40720 [lolC_E_F]/PCL1606_40740 [lolC_E_F] (relation type not given)
- Putrescine is linked to the complex of PCL1606_02930 [potI]/PCL1606_38250 [potI] + PCL1606_02910 [potG]/PCL1606_38230 [potG] + PCL1606_02890 [potF] group (PCL1606_02890 [potF], PCL1606_02900 [potF], PCL1606_12520 [potF], PCL1606_28740 [potF], PCL1606_38260 [potF], PCL1606_52620 [potF], PCL1606_53060 [potF]) + PCL1606_02920 [potH]/PCL1606_38240 [potH] (relation type not given)
- L-Arginine/L-Ornithine is linked to the complex of PCL1606_16640 [aotP] + PCL1606_16610 [aotQ] + PCL1606_16620 [aotM] + PCL1606_16600 [aotJ]/PCL1606_38890 [aotJ]/PCL1606_50620 [aotJ] (relation type not given)
- Lipopolysaccharide is linked to the complex of PCL1606_51750 [lptB] + PCL1606_50340 [lptG] + PCL1606_50350 [lptF] (relation type not given)
- Heme is linked to the complex of PCL1606_44290 [ccmA] + PCL1606_44280 [ccmB] + PCL1606_44270 [ccmC] (relation type not given)
- Maltose/Maltodextrin is linked to PCL1606_31020 [malK]/PCL1606_15650 [msmX] (relation type not given)
- Betaine/Choline/L-Proline is linked to the complex of PCL1606_04490 [proV]/PCL1606_36570 [proV]/PCL1606_56810 [proV] + PCL1606_04500 [proW]/PCL1606_56820 [proW] + PCL1606_04510 [proX] group (PCL1606_04510 [proX], PCL1606_05090 [proX], PCL1606_15950 [proX], PCL1606_27270 [proX], PCL1606_36020 [proX], PCL1606_36560 [proX], PCL1606_43870 [proX], PCL1606_56830 [proX], PCL1606_60490 [proX]) (relation type not given)
- Betaine/Choline/L-Proline is linked to the complex of PCL1606_52320 [opuA] + PCL1606_52290 [opuBD]/PCL1606_52310 [opuBD] + PCL1606_52300 [opuC] (relation type not given)
- Galactose oligosaccharide/Cyclomaltodextrin/Maltodextrin is linked to PCL1606_31020 [malK]/PCL1606_15650 [msmX] (relation type not given)
- L-Lysine/L-Arginine/L-Ornithine is linked to the complex of PCL1606_57460 [putative lysine/arginine/ornithine/histidine/octopine transport system permease protein] + PCL1606_57440 [putative lysine/arginine/ornithine/histidine/octopine transport system ATP-binding protein] + PCL1606_57470 [putative lysine/arginine/ornithine/histidine/octopine transport system permease protein] + PCL1606_57450 [putative lysine/arginine/ornithine/histidine/octopine transport system substrate-binding protein] (relation type not given)
- L-Valine/L-Leucine/L-Isoleucine is linked to the complex of PCL1606_30320 [livF] group (PCL1606_30320 [livF], PCL1606_35790 [livF], PCL1606_47840 [livF], PCL1606_54890 [livF]) + PCL1606_30330 [livG] group (PCL1606_30330 [livG], PCL1606_35830 [livG], PCL1606_47830 [livG], PCL1606_54900 [livG]) + PCL1606_30340 [livM] group (PCL1606_30340 [livM], PCL1606_35810 [livM], PCL1606_47820 [livM], PCL1606_54910 [livM]) + PCL1606_30350 [livH] group (PCL1606_30350 [livH], PCL1606_35820 [livH], PCL1606_47810 [livH], PCL1606_54920 [livH]) + PCL1606_30310 [livK] group (PCL1606_30310 [livK], PCL1606_35800 [livK], PCL1606_47800 [livK], PCL1606_54930 [livK]) (relation type not given)
- Melibiose/Raffinose/Isomaltotriose is linked to PCL1606_15650 [msmX] (relation type not given)
- Mannitol/D-Sorbitol is linked to the complex of PCL1606_31020 [malK]/PCL1606_15650 [msmX] + PCL1606_31010 [smoG] + PCL1606_31000 [smoF] + PCL1606_30990 [smoE] (relation type not given)
- D-Methionine is linked to the complex of PCL1606_58310 [metN]/PCL1606_60060 [metN] + PCL1606_19990 [metI]/PCL1606_58320 [metI]/PCL1606_60070 [metI] + PCL1606_20000 [metQ] group (PCL1606_20000 [metQ], PCL1606_58300 [metQ], PCL1606_58430 [metQ], PCL1606_60080 [metQ]) (relation type not given)
- Urea is linked to the complex of PCL1606_54590 [urtE] + PCL1606_54580 [urtD] + PCL1606_54570 [urtC] + PCL1606_54560 [urtB] + PCL1606_54550 [urtA] (relation type not given)
- Sucrose/Maltose/alpha,alpha-Trehalose is linked to PCL1606_15650 [msmX] (relation type not given)
- Dipeptide/Heme/5-Aminolevulinate is linked to the complex of PCL1606_52220 [dppF] + PCL1606_52210 [dppD] + PCL1606_52200 [dppC] + PCL1606_52190 [dppB] + PCL1606_01500 [dppA] group (PCL1606_01500 [dppA], PCL1606_52150 [dppA], PCL1606_52160 [dppA], PCL1606_52180 [dppA]) (relation type not given)
- alpha,alpha-Trehalose/Maltose is linked to PCL1606_31020 [malK] (relation type not given)
- Cellobiose is linked to PCL1606_15650 [msmX] (relation type not given)
- alpha-1,5-L-Arabinobiose/alpha-1,5-L-Arabinotriose/alpha-1,5-L-Arabinotetraose is linked to PCL1606_15650 [msmX] (relation type not given)
- Chitobiose is linked to PCL1606_15650 [msmX] (relation type not given)
- Phospholipid is linked to the complex of PCL1606_51700 [mlaF]/PCL1606_59790 [mlaF] + PCL1606_51690 [mlaE]/PCL1606_59770 [mlaE] + PCL1606_51670 [mlaC] + PCL1606_51680 [mlaD]/PCL1606_59800 [mlaD] + PCL1606_51660 [mlaB] (relation type not given)
- Vitamin B12 is linked to PCL1606_07490 [btuF] (relation type not given)
- D-Glucose/D-Mannose is linked to the complex of PCL1606_15650 [msmX] + PCL1606_15640 [gtsC] + PCL1606_15630 [gtsB] + PCL1606_15620 [gtsA] (relation type not given)
- Adenosine/Inosine/Uridine is linked to the complex of PCL1606_53700 [bmpA] + PCL1606_53640 [nupC] + PCL1606_53620 [nupA] + PCL1606_53630 [nupB] (relation type not given)
- Zinc cation is linked to the complex of PCL1606_19910 [znuC]/PCL1606_60020 [znuC] + PCL1606_19900 [znuB]/PCL1606_60030 [znuB] + PCL1606_19920 [znuA]/PCL1606_60000 [znuA] (relation type not given)
- L-Arabinose is linked to the complex of PCL1606_42200 [araG] + PCL1606_42190 [araH] + PCL1606_42210 [araF] (relation type not given)
- AI-2/D-Ribose/D-Xylose is linked to the complex of PCL1606_39570 [rbsA] + PCL1606_39560 [rbsC] + PCL1606_39580 [rbsB] (relation type not given)
- myo-Inositol is linked to the complex of PCL1606_36120 [inositol transport system ATP-binding protein] + PCL1606_36110 [inositol transport system permease protein] + PCL1606_36130 [inositol transport system substrate-binding protein] (relation type not given)
- Glycerol is linked to the complex of PCL1606_23360 [glpS] + PCL1606_23390 [glpQ] + PCL1606_23380 [glpP] + PCL1606_23410 [glpV] + PCL1606_23370 [glpT] (relation type not given)

Genes:
- PCL1606_30330: amino acid ABC transporter ATP-binding protein [K01995]
- PCL1606_35830: branched-chain amino acid ABC transporter ATP-binding protein [K01995]
- PCL1606_47830: amino acid ABC transporter ATP-binding protein [K01995]
- PCL1606_54900: amino acid ABC transporter ATP-binding protein [K01995]
- PCL1606_30320: amino acid ABC transporter ATPase [K01996]
- PCL1606_35790: branched-chain amino acid ABC transporter, ATP-binding protein [K01996]
- PCL1606_47840: amino acid ABC transporter ATPase [K01996]
- PCL1606_54890: amino acid ABC transporter ATPase [K01996]
- PCL1606_30350: ABC transporter permease [K01997]
- PCL1606_35820: ABC transporter permease [K01997]
- PCL1606_47810: branched-chain amino acid ABC transporter, permease protein [K01997]
- PCL1606_54920: branched-chain amino acid transporter permease subunit LivH [K01997]
- PCL1606_30340: ABC transporter ATP-binding protein [K01998]
- PCL1606_35810: ABC transporter permease [K01998]
- PCL1606_47820: leucine/isoleucine/valine transporter permease subunit [K01998]
- PCL1606_54910: branched-chain amino acid ABC transporter permease [K01998]
- PCL1606_30310: ABC transporter [K01999]
- PCL1606_35800: ABC transporter permease [K01999]
- PCL1606_47800: amino acid ABC transporter substrate-binding protein [K01999]
- PCL1606_54930: ABC transporter [K01999]
- PCL1606_04490: ABC transporter ATP-binding protein [K02000; EC 7.6.2.9]
- PCL1606_36570: ABC transporter permease [K02000; EC 7.6.2.9]
- PCL1606_56810: ABC transporter ATP-binding protein [K02000; EC 7.6.2.9]
- PCL1606_04500: ABC transporter permease [K02001]
- PCL1606_56820: ABC transporter permease [K02001]
- PCL1606_04510: glycine/betaine ABC transporter substrate-binding protein [K02002]
- PCL1606_05090: glycine/betaine ABC transporter substrate-binding protein [K02002]
- PCL1606_15950: histidine ABC transporter substrate-binding protein [K02002]
- PCL1606_27270: glycine/betaine ABC transporter substrate-binding protein [K02002]
- PCL1606_36020: histidine ABC transporter substrate-binding protein [K02002]
- PCL1606_36560: ABC transporter substrate-binding protein [K02002]
- PCL1606_43870: glycine/betaine ABC transporter substrate-binding protein [K02002]
- PCL1606_56830: histidine ABC transporter substrate-binding protein [K02002]
- PCL1606_60490: glycine/betaine ABC transporter substrate-binding protein [K02002]
- PCL1606_03240: sulfate ABC transporter ATP-binding protein [K02010; EC 7.2.2.7]
- PCL1606_13860: iron ABC transporter ATP-binding protein [K02010; EC 7.2.2.7]
- PCL1606_02630: feT family ferric iron ABC transporter permease [K02011]
- PCL1606_03250: phosphonate ABC transporter permease [K02011]
- PCL1606_55160: iron ABC transporter permease [K02011]
- PCL1606_02620: iron ABC transporter substrate-binding protein [K02012]
- PCL1606_03260: phosphonate ABC transporter substrate-binding protein [K02012]
- PCL1606_55150: sugar ABC transporter substrate-binding protein [K02012]
- PCL1606_26530: molybdenum ABC transporter ATP-binding protein [K02017; EC 7.3.2.5]
- PCL1606_26540: molybdenum ABC transporter permease [K02018]
- PCL1606_26550: molybdate ABC transporter substrate-binding protein [K02020]
- PCL1606_00930: phosphate ABC transporter ATP-binding protein [K02036; EC 7.3.2.1]
- PCL1606_00910: phosphate ABC transporter permease [K02037]
- PCL1606_00920: phosphate ABC transporter permease [K02038]
- PCL1606_00900: phosphate binding protein [K02040]
- PCL1606_23190: membrane protein [K02040]
- PCL1606_58760: sulfate ABC transporter ATP-binding protein [K02045; EC 7.3.2.3]
- PCL1606_58790: sulfate/thiosulfate transporter subunit [K02046]
- PCL1606_58770: sulfate/thiosulfate transporter permease subunit [K02047]
- PCL1606_44140: sulfate ABC transporter substrate-binding protein [K02048]
- PCL1606_51700: organic solvent ABC transporter ATP-binding protein [K02065]
- PCL1606_59790: iron ABC transporter ATP-binding protein [K02065]
- PCL1606_51690: ABC transporter permease [K02066]
- PCL1606_59770: ABC transporter permease [K02066]
- PCL1606_51680: organic solvent ABC transporter substrate-binding protein [K02067]
- PCL1606_59800: ABC transporter permease [K02067]
- PCL1606_58310: methionine ABC transporter ATP-binding protein [K02071]
- PCL1606_60060: methionine ABC transporter ATP-binding protein [K02071]
- PCL1606_19990: metal ABC transporter permease [K02072]
- PCL1606_58320: metal ABC transporter permease [K02072]
- PCL1606_60070: metal ABC transporter permease [K02072]
- PCL1606_20000: methionine ABC transporter substrate-binding protein [K02073]
- PCL1606_58300: NLPA lipoprotein [K02073]
- PCL1606_58430: methionine ABC transporter substrate-binding protein [K02073]
- PCL1606_60080: methionine ABC transporter substrate-binding protein [K02073]
- PCL1606_44290: cytochrome C biogenesis protein CcmA [K02193; EC 7.6.2.5]
- PCL1606_44280: heme exporter protein B [K02194]
- PCL1606_44270: heme ABC transporter permease [K02195]
- PCL1606_44260: hemagglutination activity protein [K02196]
- PCL1606_03020: cysteine ABC transporter substrate-binding protein [K02424]
- PCL1606_58230: cystine transporter subunit [K02424]
- PCL1606_52100: ABC transporter ATP-binding protein [K02471]
- PCL1606_20990: macrolide ABC transporter ATP-binding protein [K05685; EC 7.6.2.-]
- PCL1606_52300: glycine/betaine ABC transporter substrate-binding protein [K05845]
- PCL1606_52290: glycine/betaine ABC transporter permease [K05846]
- PCL1606_52310: choline ABC transporter permease [K05846]
- PCL1606_52320: glycine/betaine ABC transporter ATP-binding protein [K05847; EC 7.6.2.9]
- PCL1606_20900: cyclic peptide transporter [K06160]
- PCL1606_39530: D-ribose pyranase [K06726; EC 5.4.99.62]
- PCL1606_07490: iron-hydroxamate ABC transporter substrate-binding protein [K06858]
- PCL1606_51750: lipopolysaccharide ABC transporter ATP-binding protein [K06861; EC 7.5.2.5]
- PCL1606_50350: permease [K07091]
- PCL1606_51660: anti-sigma factor antagonist [K07122]
- PCL1606_51670: toluene tolerance protein [K07323]
- PCL1606_53700: ABC transporter substrate-binding protein [K07335]
- PCL1606_00090: A-band LPS efflux ABC transporter, permease protein [K09690]
- PCL1606_00080: sugar ABC transporter ATP-binding protein [K09691; EC 7.5.2.14]
- PCL1606_40720: multidrug ABC transporter substrate-binding protein [K09808]
- PCL1606_40740: multidrug ABC transporter substrate-binding protein [K09808]
- PCL1606_40730: ABC transporter ATP-binding protein [K09810; EC 7.6.2.-]
- PCL1606_03560: cell division protein FtsX [K09811]
- PCL1606_03550: cell division protein FtsE [K09812]
- PCL1606_19920: ABC transporter substrate-binding protein [K09815]
- PCL1606_60000: ABC transporter substrate-binding protein [K09815]
- PCL1606_19900: cation ABC transporter, permease protein PsaC [K09816]
- PCL1606_60030: zinc transporter [K09816]
- PCL1606_19910: manganese ABC transporter ATP-binding protein [K09817; EC 7.2.2.20]
- PCL1606_60020: zinc transporter [K09817; EC 7.2.2.20]
- PCL1606_50560: amino acid ABC transporter substrate-binding protein [K09969]
- PCL1606_50550: amino acid ABC transporter permease [K09970]
- PCL1606_50540: amino acid ABC transporter permease [K09971]
- PCL1606_50530: arginine ABC transporter ATP-binding protein [K09972; EC 7.4.2.1]
- PCL1606_13790: ABC transporter [K10001]
- PCL1606_13770: glutamate/aspartate transporter permease GltK [K10002]
- PCL1606_13780: amino acid ABC transporter permease [K10003]
- PCL1606_13760: arginine ABC transporter ATP-binding protein [K10004; EC 7.4.2.1]
- PCL1606_58240: amino acid ABC transporter permease [K10009]
- PCL1606_58250: amino acid ABC transporter ATP-binding protein [K10010; EC 7.4.2.1]
- PCL1606_48150: ABC transporter substrate-binding protein [K10014]
- PCL1606_48170: histidine/lysine/arginine/ornithine ABC transporter permease HisM [K10015]
- PCL1606_48160: histidine/lysine/arginine/ornithine ABC transporter permease HisQ [K10016]
- PCL1606_48190: histidine ABC transporter ATP-binding protein [K10017; EC 7.4.2.1]
- PCL1606_16600: ABC transporter substrate-binding protein [K10022]
- PCL1606_38890: ABC transporter substrate-binding protein [K10022]
- PCL1606_50620: ABC transporter substrate-binding protein [K10022]
- PCL1606_16620: ABC transporter permease [K10023]
- PCL1606_16610: histidine/lysine/arginine/ornithine ABC transporter permease HisQ [K10024]
- PCL1606_16640: histidine ABC transporter ATP-binding protein [K10025; EC 7.4.2.1]
- PCL1606_31020: sugar ABC transporter ATP-binding protein [K10111; EC 7.5.2.-]
- PCL1606_15650: sugar ABC transporter ATPase [K10112; EC 7.5.2.-]
- PCL1606_30990: sugar ABC transporter substrate-binding protein [K10227]
- PCL1606_31000: sugar ABC transporter permease [K10228]
- PCL1606_31010: mannitol ABC transporter permease [K10229]
- PCL1606_39580: LacI family transcriptional regulator [K10439]
- PCL1606_39560: ABC transporter permease [K10440]
- PCL1606_39570: ribose ABC transporter ATPase [K10441; EC 7.5.2.7]
- PCL1606_42210: arabinose ABC transporter substrate-binding protein [K10537]
- PCL1606_42190: arabinose ABC transporter permease [K10538]
- PCL1606_42200: arabinose ABC transporter ATP-binding protein [K10539; EC 7.5.2.12]
- PCL1606_58040: taurine ABC transporter ATP-binding protein [K10831; EC 7.6.2.7]
- PCL1606_10800: spermidine/putrescine ABC transporter, spermidine/putrescine-binding protein [K11069]
- PCL1606_10810: putrescine transport system permease protein PotI [K11070]
- PCL1606_10820: spermidine/putrescine transport system permease protein PotB [K11071]
- PCL1606_10830: spermidine/putrescine ABC transporter, ATP-binding protein [K11072; EC 7.6.2.11]
- PCL1606_02890: putrescine/spermidine ABC transporter substrate-binding protein [K11073]
- PCL1606_02900: ABC transporter substrate-binding protein [K11073]
- PCL1606_12520: ABC transporter substrate-binding protein [K11073]
- PCL1606_28740: ABC transporter substrate-binding protein [K11073]
- PCL1606_38260: putrescine/spermidine ABC transporter substrate-binding protein [K11073]
- PCL1606_52620: ABC transporter substrate-binding protein [K11073]
- PCL1606_53060: ABC transporter substrate-binding protein [K11073]
- PCL1606_02930: putrescine/spermidine ABC transporter permease [K11074]
- PCL1606_38250: putrescine/spermidine ABC transporter permease [K11074]
- PCL1606_02920: putrescine/spermidine ABC transporter permease [K11075]
- PCL1606_38240: putrescine/spermidine ABC transporter permease [K11075]
- PCL1606_02910: putrescine/spermidine ABC transporter ATP-binding protein [K11076; EC 7.6.2.16]
- PCL1606_38230: putrescine/spermidine ABC transporter ATP-binding protein [K11076; EC 7.6.2.16]
- PCL1606_55650: ATP-binding protein [K11085; EC 7.5.2.6]
- PCL1606_50340: permease [K11720]
- PCL1606_54550: branched-chain amino acid ABC transporter substrate-binding protein [K11959]
- PCL1606_54560: urea ABC transporter permease [K11960]
- PCL1606_54570: inner-membrane translocator [K11961]
- PCL1606_54580: urea ABC transporter ATP-binding protein [K11962]
- PCL1606_54590: urea ABC transporter ATP-binding protein [K11963]
- PCL1606_01500: peptide ABC transporter substrate-binding protein [K12368]
- PCL1606_52150: ABC transporter [K12368]
- PCL1606_52160: ABC transporter [K12368]
- PCL1606_52180: peptide ABC transporter substrate-binding protein [K12368]
- PCL1606_52190: dipeptide ABC transporter, permease protein [K12369]
- PCL1606_52200: peptide ABC transporter [K12370]
- PCL1606_52210: peptide ABC transporter ATP-binding protein [K12371]
- PCL1606_52220: peptide ABC transporter ATP-binding protein [K12372]
- PCL1606_25340: peptidase [K12536]
- PCL1606_28310: peptidase [K12536]
- PCL1606_45450: ABC transporter [K12541]
- PCL1606_59360: ABC transporter [K12541]
- PCL1606_15130: ABC transporter [K13409]
- PCL1606_26200: ABC transporter [K13409]
- PCL1606_30520: ABC transporter [K13409]
- PCL1606_24520: ABC transporter substrate-binding protein [K13893]
- PCL1606_25130: ABC transporter substrate-binding protein [K13893]
- PCL1606_33740: hypothetical protein [K13893]
- PCL1606_33760: hypothetical protein [K13893]
- PCL1606_24530: microcin C ABC transporter permease YejB [K13894]
- PCL1606_25120: microcin C ABC transporter permease YejB [K13894]
- PCL1606_33770: microcin C ABC transporter permease YejB [K13894]
- PCL1606_24540: ABC transporter permease [K13895]
- PCL1606_25110: ABC transporter permease [K13895]
- PCL1606_33780: ABC transporter permease [K13895]
- PCL1606_24550: microcin C ABC transporter ATP-binding protein YejF [K13896]
- PCL1606_25100: microcin C ABC transporter ATP-binding protein YejF [K13896]
- PCL1606_33790: microcin C ABC transporter ATP-binding protein YejF [K13896]
- PCL1606_58030: taurine ABC transporter substrate-binding protein [K15551]
- PCL1606_58050: taurine ABC transporter permease [K15552]
- PCL1606_02800: ABC transporter substrate-binding protein [K15553]
- PCL1606_15960: sulfonate ABC transporter substrate-binding protein [K15553]
- PCL1606_24210: nitrate ABC transporter substrate-binding protein [K15553]
- PCL1606_25500: aliphatic sulfonate ABC transporter substrate-binding protein [K15553]
- PCL1606_25530: ABC transporter substrate-binding protein [K15553]
- PCL1606_28540: sulfonate ABC transporter substrate-binding protein [K15553]
- PCL1606_28550: sulfonate ABC transporter substrate-binding protein [K15553]
- PCL1606_36580: ABC transporter substrate-binding protein [K15553]
- PCL1606_58680: nitrate ABC transporter substrate-binding protein [K15553]
- PCL1606_59320: nitrate ABC transporter substrate-binding protein [K15553]
- PCL1606_02820: sulfonate ABC transporter [K15554]
- PCL1606_24220: ABC transporter permease [K15554]
- PCL1606_25600: ABC transporter permease [K15554]
- PCL1606_28530: ABC transporter permease [K15554]
- PCL1606_58690: ABC transporter permease [K15554]
- PCL1606_59300: ABC transporter permease [K15554]
- PCL1606_02830: aliphatic sulfonate ABC transporter ATP-binding protein [K15555; EC 7.6.2.14]
- PCL1606_24230: sulfonate ABC transporter ATP-binding lipoprotein [K15555; EC 7.6.2.14]
- PCL1606_25610: sulfonate ABC transporter ATP-binding protein [K15555; EC 7.6.2.14]
- PCL1606_28520: sulfonate ABC transporter ATP-binding protein [K15555; EC 7.6.2.14]
- PCL1606_58700: sulfonate ABC transporter ATP-binding protein [K15555; EC 7.6.2.14]
- PCL1606_59310: ABC transporter ATP-binding protein [K15555; EC 7.6.2.14]
- PCL1606_36130: rhizopine-binding protein [K17213]
- PCL1606_36110: permease component of ribose/xylose/arabinose/galactoside ABC-type transporter [K17214]
- PCL1606_36120: D-ribose transporter ATP binding protein [K17215]
- PCL1606_15620: sugar ABC transporter substrate-binding protein [K17315]
- PCL1606_15630: permease component of ABC-type sugar transporter [K17316]
- PCL1606_15640: sugar ABC transporter permease [K17317]
- PCL1606_23410: ABC transporter substrate-binding protein [K17321]
- PCL1606_23380: ABC transporter permease [K17322]
- PCL1606_23390: sugar ABC transporter permease [K17323]
- PCL1606_23360: ABC transporter [K17324]
- PCL1606_23370: sugar ABC transporter ATPase [K17325]
- PCL1606_45750: multidrug ABC transporter ATP-binding protein [K18893]
- PCL1606_57450: amino acid ABC transporter [K23055]
- PCL1606_57460: ABC transporter permease [K23056]
- PCL1606_57470: ABC transporter permease [K23057]
- PCL1606_57440: ATP-binding protein [K23058; EC 7.4.2.1]
- PCL1606_58800: ABC transporter permease [K23163]
- PCL1606_53630: sugar ABC transporter permease [K23535]
- PCL1606_53640: ABC transporter permease [K23536]
- PCL1606_53620: ABC transporter [K23537]
